Cardiolipin Biosynthesis CL(12:0/25:0/25:0/a-25:0) (SMP0191652)

Organism: Homo sapiens
Category: Metabolic

Summary:
Cardiolipin (CL) is an important component of the inner mitochondrial membrane where it constitutes about 20% of the total lipid composition. It is essential for the optimal function of numerous enzymes that are involved in mitochondrial energy metabolism (Wikipedia). Cardiolipin biosynthesis occurs mainly in the mitochondria, but there also exists an alternative synthesis route for CDP-diacylglycerol that takes place in the endoplasmic reticulum. This second route may supplement this pathway. All membrane-localized enzymes are coloured dark green in the image. First, dihydroxyacetone phosphate (or glycerone phosphate) from glycolysis is used by the cytosolic enzyme glycerol-3-phosphate dehydrogenase [NAD(+)] to synthesize sn-glycerol 3-phosphate. Second, the mitochondrial outer membrane enzyme glycerol-3-phosphate acyltransferase esterifies an acyl-group to the sn-1 position of sn-glycerol 3-phosphate to form 1-acyl-sn-glycerol 3-phosphate (lysophosphatidic acid or LPA). Third, the enzyme 1-acyl-sn-glycerol-3-phosphate acyltransferase converts LPA into phosphatidic acid (PA or 1,2-diacyl-sn-glycerol 3-phosphate) by esterifying an acyl-group to the sn-2 position of the glycerol backbone. PA is then transferred to the inner mitochondrial membrane to continue cardiolipin synthesis. Fourth, magnesium-dependent phosphatidate cytidylyltransferase catalyzes the conversion of PA into CDP-diacylglycerol. Fifth, CDP-diacylglycerol--glycerol-3-phosphate 3-phosphatidyltransferase synthesizes phosphatidylglycerophosphate (PGP). Sixth, phosphatidylglycerophosphatase and protein-tyrosine phosphatase dephosphorylates PGP to form phosphatidylglycerol (PG). Last, cardiolipin synthase catalyzes the synthesis of cardiolipin by transferring a phosphatidyl group from a second CDP-diacylglycerol to PG. It requires a divalent metal cation cofactor.

Proteins:
Glycerol-3-phosphate dehydrogenase [NAD(+)], cytoplasmic (GPD1, P21695); 1-Acyl-sn-glycerol-3-phosphate acyltransferase epsilon (AGPAT5, Q9NUQ2); Phosphatidate cytidylyltransferase 2 (CDS2, O95674); CDP-diacylglycerol--glycerol-3-phosphate 3-phosphatidyltransferase, mitochondrial (PGS1, Q32NB8); Phosphatidylglycerophosphatase and protein-tyrosine phosphatase 1 (PTPMT1, Q8WUK0); Glycerol-3-phosphate acyltransferase

Genes in the diagram:
GPAM

Metabolites:
Coenzyme A; Cytidine monophosphate; Cytidine triphosphate; Dihydroxyacetone phosphate; Glycerol 3-phosphate; Hydrogen Ion; Lauroyl-CoA; LysoPA(12:0/0:0); NAD; NADH; Pentacosanoyl-CoA; PG(16:0/16:0); Phosphate; Pyrophosphate; Water

Reactions among these elements:
1. Dihydroxyacetone phosphate + NADH => Glycerol 3-phosphate + NAD; catalyst: Glycerol-3-phosphate dehydrogenase [NAD(+)], cytoplasmic (GPD1)
2. Lauroyl-CoA + Glycerol 3-phosphate => Coenzyme A + LysoPA(12:0/0:0); catalyst: Glycerol-3-phosphate acyltransferase (GPAM), glycerol-3-phosphate acyltransferase

References:
PMID 16678169, PMID 21173190, PMID 22409430, PMID 18238778, PMID 16460752, PMID 24549054, PMID 7772607, PMID 14702039, PMID 17974005